AGORA2 Streptococcus agalactiae GB00975: Vitamin B12 metabolism
Organism: Streptococcus agalactiae GB00975
10 reactions.

1. Cobinamide adenyltransferase (CBIAT), EC 2.5.1.17
   ATP + Cobinamide + H+ ⇌ Adenosyl cobinamide + triphosphate(5-)  (cytosol)

2. Adenosyl cobinamide kinase (ADOCBIK), EC 2.7.1.156
   Adenosyl cobinamide + ATP → Adenosyl cobinamide phosphate + ADP + H+  (cytosol)

3. Adenosyl cobinamide phosphate guanyltransferase (ACBIPGT), EC 2.7.1.156
   Adenosyl cobinamide phosphate + GTP + H+ → Adenosine-GDP-cobinamide + Diphosphate  (cytosol)

4. Adenosylcobalamin 5-phosphate synthase (ADOCBLS), EC 3.1.3.73
   Adenosine-GDP-cobinamide + N1-(alpha-D-ribosyl)-5,6-dimethylbenzimidazole → Adenosylcobalamin + GMP + H+  (cytosol)

5. Oxygen Independent coproporphyrinogen-III oxidase (CPPPGO2), EC 1.3.99.22
   2 S-Adenosyl-L-methionine + Coproporphyrinogen III → 2 CO2 + 2 5-Deoxyadenosine + 2 L-methionine + Protoporphyrinogen IX  (cytosol)

6. protoporphyrinogen oxidase (anaerobic) (PPPGO3), EC 1.3.3.4
   3 Fumarate + Protoporphyrinogen IX → Protoporphyrin + 3 Succinate  (cytosol)

7. alpha-ribazole 5-phosphate phosphatase (RZ5PP), EC 3.1.3.-
   N1-(5-Phospho-alpha-D-ribosyl)-5,6-dimethylbenzimidazole + H2O → phosphate + N1-(alpha-D-ribosyl)-5,6-dimethylbenzimidazole  (cytosol)

8. uroporphyrinogen methyltransferase (UPP3MT), EC 2.1.1.107
   2 S-Adenosyl-L-methionine + Uroporphyrinogen III → 2 S-Adenosyl-L-homocysteine + dihydrosirohydrochlorin + H+  (cytosol)

9. sirohydrochlorin dehydrogenase (NAD) (SHCHD2), EC 1.3.1.76, 2.1.1.107
   dihydrosirohydrochlorin + NAD+ → H+ + NADH + sirohydrochlorin  (cytosol)

10. sirohydrochlorin ferrochelatase (SHCHF), EC 2.1.1.107, 1.3.1.76, 4.99.1.4
   Fe2+ + sirohydrochlorin → 3 H+ + Siroheme  (cytosol)